De Novo Triacylglycerol Biosynthesis TG(10:0/21:0/i-20:0) (SMP0101423, PW102463)

Organism: Mus musculus
Category: Metabolic
Propagated by homology from PW032783

Reactions:
1. NADH + Dihydroxyacetone phosphate + Hydrogen Ion => NAD + Glycerol 3-phosphate; enzyme: Glycerol-3-phosphate dehydrogenase [NAD(+)], cytoplasmic (Gpd1)
2. Decanoyl-CoA + Glycerol 3-phosphate => Coenzyme A + LPA(10:0/0:0); enzyme: Glycerol-3-phosphate acyltransferase 1, mitochondrial (Gpam)
3. Transport: LPA(10:0/0:0) [Mitochondrial Outer Membrane] => LPA(10:0/0:0) [Endoplasmic Reticulum Membrane]
4. Heneicosanoyl-CoA + LPA(10:0/0:0) => Coenzyme A + PA(10:0/21:0); enzyme: 1-acyl-sn-glycerol-3-phosphate acyltransferase beta (Agpat2)
5. Water + PA(10:0/21:0) => DG(10:0/21:0/0:0) + Phosphate; enzyme: Phosphatidate phosphatase LPIN1 (Lpin1)
6. DG(10:0/21:0/0:0) + Isoeicosanoyl-CoA => Coenzyme A + TG(10:0/21:0/i-20:0); enzyme: Diacylglycerol O-acyltransferase 1 (Dgat1)

Linked pathways:
Glycolysis via Dihydroxyacetone phosphate

Proteins:
Diacylglycerol O-acyltransferase 1 (Dgat1, Q9Z2A7); Glycerol-3-phosphate acyltransferase 1, mitochondrial (Gpam, Q61586); Phosphatidate phosphatase LPIN1 (Lpin1, Q91ZP3); 1-acyl-sn-glycerol-3-phosphate acyltransferase beta (Agpat2, Q8K3K7); Glycerol-3-phosphate dehydrogenase [NAD(+)], cytoplasmic (Gpd1, P13707)

Metabolites:
Coenzyme A; DG(10:0/21:0/0:0); Decanoyl-CoA; Dihydroxyacetone phosphate; Glycerol 3-phosphate; Heneicosanoyl-CoA; Hydrogen Ion; Isoeicosanoyl-CoA; LPA(10:0/0:0); NAD; NADH; PA(10:0/21:0); Phosphate; TG(10:0/21:0/i-20:0); Water

Summary:
A triglyceride (TG, triacylglycerol, TAG, or triacylglyceride) is an ester derived from glycerol and three fatty acids. Triglycerides are the main constituents of body fat in humans and other animals, as well as vegetable fat. They are also present in the blood to enable the bidirectional transference of adipose fat and blood glucose from the liver, and are a major component of human skin oils (Wikipedia). De novo biosynthesis of triglycerides is also known as the phosphatidic acid pathway, and it is mainly associated with the liver and adipose tissue. All membrane-localized enzymes are coloured dark green in the image. First, dihydroxyacetone phosphate (or glycerone phosphate) from glycolysis is used by the cytosolic enzyme glycerol-3-phosphate dehydrogenase [NAD(+)] to synthesize sn-glycerol 3-phosphate. Second, the mitochondrial outer membrane enzyme glycerol-3-phosphate acyltransferase esterifies an acyl-group to the sn-1 position of sn-glycerol 3-phosphate to form 1-acyl-sn-glycerol 3-phosphate (lysophosphatidic acid or LPA). The next three steps are localized to the endoplasmic reticulum membrane. The enzyme 1-acyl-sn-glycerol-3-phosphate acyltransferase converts LPA into phosphatidic acid (1,2-diacyl-sn-glycerol 3-phosphate) by esterifying an acyl-group to the sn-2 position of the glycerol backbone. Next, magnesium-dependent phosphatidate phosphatase catalyzes the conversion of phosphatidic acid into diacylglycerol. Last, the enzyme diacylglycerol O-acyltransferase synthesizes triacylglycerol from diacylglycerol and a fatty acyl-CoA.

References:
PMID 8944226